De Novo Triacylglycerol Biosynthesis TG(22:1(13Z)/18:3(6Z,9Z,12Z)/18:3(6Z,9Z,12Z)) (PW138648)

Organism: Mus musculus
Category: Metabolic
Propagated by homology from PW024501

Summary
A triglyceride (TG, triacylglycerol, TAG, or triacylglyceride) is an ester derived from glycerol and three fatty acids. Triglycerides are the main constituents of body fat in humans and other animals, as well as vegetable fat. They are also present in the blood to enable the bidirectional transference of adipose fat and blood glucose from the liver, and are a major component of human skin oils. (Wikipedia) De novo biosynthesis of triglycerides is also known as the phosphatidic acid pathway, and it is mainly associated with the liver and adipose tissue. All membrane-localized enzymes are coloured dark green in the image. First, dihydroxyacetone phosphate (or glycerone phosphate) from glycolysis is used by the cytosolic enzyme glycerol-3-phosphate dehydrogenase [NAD(+)] to synthesize sn-glycerol 3-phosphate. Second, the mitochondrial outer membrane enzyme glycerol-3-phosphate acyltransferase esterifies an acyl-group to the sn-1 position of sn-glycerol 3-phosphate to form 1-acyl-sn-glycerol 3-phosphate (lysophosphatidic acid or LPA). The next three steps are localized to the endoplasmic reticulum membrane. The enzyme 1-acyl-sn-glycerol-3-phosphate acyltransferase converts LPA into phosphatidic acid (1,2-diacyl-sn-glycerol 3-phosphate) by esterifying an acyl-group to the sn-2 position of the glycerol backbone. Next, magnesium-dependent phosphatidate phosphatase catalyzes the conversion of phosphatidic acid into diacylglycerol. Last, the enzyme diacylglycerol O-acyltransferase synthesizes triacylglycerol from diacylglycerol and a fatty acyl-CoA.

Proteins
Glycerol-3-phosphate dehydrogenase [NAD(+)], cytoplasmic (Gpd1, P13707); Glycerol-3-phosphate dehydrogenase [NAD(+)], cytoplasmic (Gpd1, Q5DTS5); Glycerol-3-phosphate acyltransferase; 1-acyl-sn-glycerol-3-phosphate acyltransferase

Genes in the diagram
Gpam, Agpat1, Lpin1, Dgat1

Metabolites
Coenzyme A; DG(22:1(13Z)/18:3(6Z,9Z,12Z)/0:0); Dihydroxyacetone phosphate; Erucoyl-CoA; Glycerol 3-phosphate; Hydrogen Ion; LysoPA(22:1(13Z)/0:0); NAD; NADH; PA(22:1(13Z)/18:3(6Z,9Z,12Z)); Phosphate; TG(22:1(13Z)/18:3(6Z,9Z,12Z)/18:3(6Z,9Z,12Z)); Water; γ-Linolenoyl-CoA

Reactions among these elements
1. Dihydroxyacetone phosphate + NADH => Glycerol 3-phosphate + NAD; catalyst: Glycerol-3-phosphate dehydrogenase [NAD(+)], cytoplasmic (Gpd1)
2. Erucoyl-CoA + Glycerol 3-phosphate => Coenzyme A + LysoPA(22:1(13Z)/0:0); catalyst: Glycerol-3-phosphate acyltransferase (Gpam)
3. LysoPA(22:1(13Z)/0:0) + γ-Linolenoyl-CoA => Coenzyme A + PA(22:1(13Z)/18:3(6Z,9Z,12Z)); catalyst: 1-Acyl-sn-glycerol-3-phosphate acyltransferase
4. PA(22:1(13Z)/18:3(6Z,9Z,12Z)) + Water => DG(22:1(13Z)/18:3(6Z,9Z,12Z)/0:0) + Phosphate; catalyst: Phosphatidate phosphatase
5. DG(22:1(13Z)/18:3(6Z,9Z,12Z)/0:0) + γ-Linolenoyl-CoA => TG(22:1(13Z)/18:3(6Z,9Z,12Z)/18:3(6Z,9Z,12Z)) + Coenzyme A; catalyst: Diacylglycerol O-acyltransferase